One subsystem of AGORA 1.03 Clostridium tyrobutyricum DSM 2637 = ATCC 25755 = JCM 11008, a genome-scale metabolic model of Clostridium tyrobutyricum DSM 2637 = ATCC 25755 = JCM 11008: 9 reactions and 7 genes.

reaction | equation | compartment | EC | gene rule | PMID
acetyl-CoA C-acyltransferase (butanoyl-CoA) (r) | Acetyl-CoA + Butanoyl-CoA ⇌ 3-Oxohexanoyl-CoA + CoA | cytosol | 2.3.1.16, 2.3.1.9 | (g.207086.CDS.660 or g.207086.CDS.19) or (g.207086.CDS.19 or g.207086.CDS.660) | -
acetyl-CoA C-acyltransferase (hexanoyl-CoA) (r) | Acetyl-CoA + Hexanoyl-CoA (n-C6:0CoA) ⇌ 3-Oxooctanoyl-CoA + CoA | cytosol | 2.3.1.9 | g.207086.CDS.660 or g.207086.CDS.19 | -
acetyl-CoA C-acyltransferase (octanoyl-CoA) (r) | Acetyl-CoA + Octanoyl-CoA (n-C8:0CoA) ⇌ 3-Oxodecanoyl-CoA + CoA | cytosol | 2.3.1.16, 2.3.1.9 | g.207086.CDS.660 or g.207086.CDS.19 | -
acetyl-CoA C-acyltransferase (decanoyl-CoA) (r) | Acetyl-CoA + Decanoyl-CoA (n-C10:0CoA) ⇌ 3-Oxododecanoyl-CoA + CoA | cytosol | 2.3.1.9 | g.207086.CDS.660 or g.207086.CDS.19 | -
acetyl-CoA C-acyltransferase (dodecanoyl-CoA) (r) | Acetyl-CoA + Dodecanoyl-CoA (n-C12:0CoA) ⇌ 3-Oxotetradecanoyl-CoA + CoA | cytosol | 2.3.1.16, 2.3.1.9 | g.207086.CDS.660 or g.207086.CDS.19 | -
acetyl-CoA C-acyltransferase (tetradecanoyl-CoA) (r) | Acetyl-CoA + Tetradecanoyl-CoA (n-C14:0CoA) ⇌ 3-oxopalmitoyl-CoA(4-) + CoA | cytosol | 2.3.1.155, 2.3.1.16, 2.3.1.9 | g.207086.CDS.19 or g.207086.CDS.660 | -
Acetyl Coenzyme A Carboxylase | Acetyl-CoA + ATP + Bicarbonate → ADP + H+ + Malonyl-CoA + phosphate | cytosol | 6.4.1.2 | g.207086.CDS.1135 | -
Malonyl Coenzyme A-Acp Transacylase | acyl carrier protein + Malonyl-CoA ⇌ CoA + Malonyl-[acyl-carrier protein] | cytosol | 2.3.1.-, 2.3.1.0, 2.3.1.39 | g.207086.CDS.2726 | -
Acetyl Coenzyme A Acp Transacylase | acyl carrier protein + Acetyl-CoA ⇌ Acetyl-ACP + CoA | cytosol | 2.3.1.-, 2.3.1.179, 2.3.1.180 | (g.207086.CDS.2420 or g.207086.CDS.1909) and g.207086.CDS.2183 | -

Genes: g.207086.CDS.660, g.207086.CDS.19, g.207086.CDS.1135, g.207086.CDS.2420, g.207086.CDS.1909, g.207086.CDS.2183, g.207086.CDS.2726

Subsystem: Fatty acid oxidation